Pentose phosphate pathway in Clostridium sp. L2-50
Subsystem of 411489.0 (lanl/friendlyNets), a genome-scale metabolic model of Clostridium sp. L2-50. It holds 5 reactions and 6 genes.
The model file names no subsystems; reactions are grouped by the subsystem or pathway that their identifiers have in BiGG, VMH, KEGG or MetaCyc, so a group may be only a fragment of its pathway.

reaction | equation | compartment | EC | gene rule | PMID
sedoheptulose-7-phosphate:D-glyceraldehyde-3-phosphate glyceronetransferase | Glyceraldehyde3-phosphate + Sedoheptulose7-phosphate <=> D-fructose-6-phosphate + D-Erythrose4-phosphate | cytosol | 2.2.1.2 | EDO57916.1 | -
Sedoheptulose-7-phosphate:D-glyceraldehyde-3-phosphate glycolaldehyde transferase | Glyceraldehyde3-phosphate + Sedoheptulose7-phosphate <=> ribose-5-phosphate + D-Xylulose5-phosphate | cytosol | 2.2.1.1 | EDO58803.1 or EDO58804.1 | -
D-ribose-5-phosphate aldose-ketose-isomerase | ribose-5-phosphate <=> D-Ribulose5-phosphate | cytosol | 5.3.1.6 | EDO57009.1 | -
D-Ribulose-5-phosphate 3-epimerase | D-Ribulose5-phosphate <=> D-Xylulose5-phosphate | cytosol | 5.1.3.1 | EDO58458.1 | -
ATP:D-ribose-5-phosphate diphosphotransferase | ATP + ribose-5-phosphate <=> AMP + H+ + PRPP | cytosol | 2.7.6.1 | EDO57295.1 | -